Thiamine metabolism in Pediococcus acidilactici
Subsystem of KBase model GCF_001767275.1, a genome-scale metabolic model of Pediococcus acidilactici. It holds 7 reactions and 7 genes.
The model file names no subsystems; reactions are grouped by the subsystem or pathway that their identifiers have in BiGG, VMH, KEGG or MetaCyc, so a group may be only a fragment of its pathway.

reaction | equation | compartment | EC | gene rule | PMID
rxn00440_c0: ATP:thiamine diphosphotransferase | ATP + Thiamin ⇌ AMP + TPP + H+ | cytosol | 2.7.6.2 | A4V11_RS01105 | -
rxn01537_c0: Thiamin hydrolase | H2O + Thiamin ⇌ H+ + Toxopyrimidine + 4-Methyl-5--2-hydroxyethyl-thiazole | cytosol | 3.5.99.2 | A4V11_RS09600 | -
rxn02484_c0: ATP:4-amino-5-hydroxymethyl-2-methylpyrimidine 5-phosphotransferase | ATP + Toxopyrimidine ⇌ ADP + H+ + 4-Amino-5-phosphomethyl-2-methylpyrimidine | cytosol | 2.7.1.49 | A4V11_RS07750 and A4V11_RS09590 | -
rxn03108_c0: ATP:4-amino-2-methyl-5-phosphomethylpyrimidine phosphotransferase | ATP + H+ + 4-Amino-5-phosphomethyl-2-methylpyrimidine ⇌ ADP + 4-Amino-2-methyl-5-diphosphomethylpyrimidine | cytosol | 2.7.4.7 | A4V11_RS07750 and A4V11_RS09590 | -
rxn02305_c0: 2-methyl-4-amino-5-hydroxymethylpyrimidine-diphosphate:4-methyl-5-(2-phosphoethyl)-thiazole 2-methyl-4-aminopyridine-5-methenyltransferase | 4-Methyl-5--2-phosphoethyl-thiazole + 4-Amino-2-methyl-5-diphosphomethylpyrimidine ⇌ PPi + Thiamine phosphate | cytosol | 2.5.1.3 | A4V11_RS02035 and A4V11_RS09595 | -
rxn03075_c0: ATP:4-methyl-5-(2-hydroxyethyl)-thiazole 2-phosphotransferase | ATP + 4-Methyl-5--2-hydroxyethyl-thiazole ⇌ ADP + H+ + 4-Methyl-5--2-phosphoethyl-thiazole | cytosol | 2.7.1.50 | A4V11_RS09585 | -
rxn03909_c0: 1-Deoxy-D-xylulose-5-phosphate pyruvate-lyase (carboxylating) | Pyruvate + H+ + Glyceraldehyde3-phosphate → CO2 + 1-deoxy-D-xylulose5-phosphate | cytosol | 2.2.1.7 | - | -

Genes: A4V11_RS02035, A4V11_RS09595, A4V11_RS07750, A4V11_RS09590, A4V11_RS01105, A4V11_RS09600, A4V11_RS09585